# Protein export - Enterobacter cloacae GGT036
KEGG pathway eclg03060
Organism: Enterobacter cloacae GGT036 (Prokaryotes > Bacteria > Enterobacteria > Enterobacter)
Derived from the reference map by orthology, which does not show that the pathway is active here.
Class: Genetic Information Processing > Folding, sorting and degradation

Genes
- EC036_40500: preprotein translocase subunit SecY [K03076]
- EC036_02280: preprotein translocase subunit SecE [K03073]
- EC036_39330: preprotein translocase subunit SecG [K03075]
- EC036_09700: preprotein translocase subunit SecD [K03072]
- EC036_09710: preprotein translocase subunit SecF [K03074]
- EC036_09690: preprotein translocase subunit YajC [K03210]
- EC036_44660: membrane protein insertase [K03217]
- EC036_07270: preprotein translocase subunit SecA [K03070; EC 7.4.2.8]
- EC036_01490: preprotein translocase subunit SecB [K03071]
- EC036_07250: SecA regulator SecM [K13301]
- EC036_33690: signal recognition particle protein Srp54 [K03106; EC 3.6.5.4]
- EC036_41920: cell division protein FtsY [K03110]
- EC036_08790: arsenical pump-driving ATPase [K01551; EC 7.3.2.7, 7.3.-.-]
- EC036_08830: arsenic transporter ATPase [K01551; EC 7.3.2.7, 7.3.-.-]
- EC036_42650: preprotein translocase subunit TatA [K03116]
- EC036_42640: translocase [K03117]
- EC036_42630: twin-arginine protein translocation system subunit TatC [K03118]
- EC036_11940: preprotein translocase subunit TatE [K03425]
- EC036_33320: signal peptidase [K03100; EC 3.4.21.89]
- EC036_06650: lipoprotein signal peptidase [K03101; EC 3.4.23.36]
